Phenylalanine metabolism in Lactiplantibacillus plantarum
Subsystem of Lactobacillus plantarum strain LZ206 (Tjmoutinho/Lactobacillus), a genome-scale metabolic model of Lactiplantibacillus plantarum. It holds 3 reactions and 4 genes.
The model file names no subsystems; reactions are grouped by the subsystem or pathway that their identifiers have in BiGG, VMH, KEGG or MetaCyc, so a group may be only a fragment of its pathway.

- H2O + H+ + 2-Phenylacetamide <-> NH3 + PACT in the cytosol. 2-phenylacetamide amidohydrolase (EC 3.5.1.4), encoded by 1590_._265_._peg_._2190.
- NAD + CoA + Acetaldehyde <-> NADH + Acetyl-CoA + H+ in the cytosol. acetaldehyde:NAD+ oxidoreductase (CoA-acetylating) (EC 1.2.1.10), encoded by 1590_._265_._peg_._2263 or 1590_._265_._peg_._2593.
- 2-Oxoglutarate + L-Phenylalanine <-> L-Glutamate + Phenylpyruvate in the cytosol. L-Phenylalanine:2-oxoglutarate aminotransferase (EC 2.6.1.1, 2.6.1.5, 2.6.1.57), encoded by 1590_._265_._peg_._269.

Genes: 1590_._265_._peg_._2190, 1590_._265_._peg_._2263, 1590_._265_._peg_._2593, 1590_._265_._peg_._269